Pyruvate Metabolism in Escherichia coli str. K-12 substr. MG1655
Subsystem of glcAnaerobicNH4_2 (SBRG/MetPath), a genome-scale metabolic model of Escherichia coli str. K-12 substr. MG1655. It holds 10 reactions and 39 genes.

- Acetate + ATP <-> Acetyl phosphate + ADP in the cytosol. Acetate kinase (EC 2.7.2.1, 2.7.2.15), encoded by tdcD or ackA or purT.
- Acetyl-CoA + Phosphate <-> Acetyl phosphate + CoA in the cytosol. Phosphotransacetylase (EC 2.3.1.8), encoded by pta or eutD.
- Acetate + ATP + CoA -> Acetyl-CoA + AMP + Diphosphate in the cytosol. Acetyl-CoA synthetase (EC 6.2.1.1), encoded by acs.
- Acetaldehyde + CoA + NAD+ <-> Acetyl-CoA + H+ + NADH in the cytosol. Acetaldehyde dehydrogenase (acetylating) (EC 1.2.1.10), encoded by mhpF or adhE.
- CoA + 2 Flavodoxin semi oxidized + Pyruvate <-> Acetyl-CoA + CO2 + 2 Flavodoxin reduced + H+ in the cytosol. Pyruvate synthase, encoded by (fldA and ydbK) or (fldB and ydbK).
- Ethanol + NAD+ <-> Acetaldehyde + H+ + NADH in the cytosol. Alcohol dehydrogenase (ethanol) (EC 1.1.1.1, 1.1.1.71), encoded by adhP or adhE or frmA.
- D-Lactate + NAD+ <-> H+ + NADH + Pyruvate in the cytosol. D-lactate dehydrogenase (EC 1.1.1.28), encoded by dld or ldhA.
- CoA + Pyruvate -> Acetyl-CoA + Formate in the cytosol. Pyruvate formate lyase (EC 2.3.1.54), encoded by (pflA and pflB) or (pflA and tdcE) or (pflD and pflC) or ((pflA and pflB) and grcA).
- Formate + H+ -> CO2 + H2 in the cytosol. Formate-hydrogen lyase, encoded by (fdhF and (hyfA and hyfB and hyfC and hyfD and hyfE and hyfF and hyfG and hyfH and hyfI and hyfJ)) or (fdhF and (hycG and hycF and hycE and hycD and hycC and hycB)). Closed in the default model.
- H+ + Oxaloacetate -> CO2 + Pyruvate in the cytosol. Oxaloacetate decarboxylase (EC 1.1.1.38, 1.1.1.40, 4.1.1.3), encoded by eda.